One subsystem of Lactobacillus plantarum WJL (Tjmoutinho/Lactobacillus), a genome-scale metabolic model of Lactiplantibacillus plantarum WJL: 21 reactions and 30 genes.
The model file names no subsystems; reactions are grouped by the subsystem or pathway that their identifiers have in BiGG, VMH, KEGG or MetaCyc, so a group may be only a fragment of its pathway.

1. ATP:L-aspartate 4-phosphotransferase, EC 2.7.2.4
   ATP + L-Aspartate <=> ADP + 4-Phospho-L-aspartate  (cytosol)
   Genes: (1350466_._3_._peg_._235 or 1350466_._3_._peg_._3192) or 1350466_._3_._peg_._2439

2. L-Aspartate-4-semialdehyde:NADP+ oxidoreductase (phosphorylating), EC 1.2.1.11
   NADPH + H+ + 4-Phospho-L-aspartate => NADP + Phosphate + L-Aspartate4-semialdehyde  (cytosol)
   Genes: 1350466_._3_._peg_._2769 or 1350466_._3_._peg_._2769

3. L-Homoserine:NAD+ oxidoreductase, EC 1.1.1.3
   NAD + L-Homoserine <=> NADH + H+ + L-Aspartate4-semialdehyde  (cytosol)
   Genes: (1350466_._3_._peg_._1311 or 1350466_._3_._peg_._3263) or (1350466_._3_._peg_._1311 or 1350466_._3_._peg_._3263)

4. L-Homoserine:NADP+ oxidoreductase, EC 1.1.1.3
   NADP + L-Homoserine <=> NADPH + H+ + L-Aspartate4-semialdehyde  (cytosol)
   Genes: (1350466_._3_._peg_._1311 or 1350466_._3_._peg_._3263) or (1350466_._3_._peg_._1311 or 1350466_._3_._peg_._3263)

5. ATP:(R)-glycerate 3-phosphotransferase, EC 2.7.1.31
   ATP + Glycerate <=> ADP + H+ + 3-Phosphoglycerate  (cytosol)
   Genes: 1350466_._3_._peg_._1517

6. 3-Phospho-D-glycerate:NAD+ 2-oxidoreductase, EC 1.1.1.95
   NAD + 3-Phosphoglycerate <=> NADH + H+ + 3-Phosphonooxypyruvate  (cytosol)
   Genes: 1350466_._3_._peg_._2143 or 1350466_._3_._peg_._2706 or 1350466_._3_._peg_._2728

7. 3-Phosphoserine:2-oxoglutarate aminotransferase, EC 2.6.1.52
   2-Oxoglutarate + phosphoserine <=> L-Glutamate + 3-Phosphonooxypyruvate  (cytosol)
   Genes: 1350466_._3_._peg_._2729

8. D-Glycerate:NADP+ 2-oxidoreductase, EC 1.1.1.79, 1.1.1.81
   NADP + Glycerate <=> NADPH + H+ + Hydroxypyruvate  (cytosol)
   Genes: 1350466_._3_._peg_._61 or 1350466_._3_._peg_._61

9. D-Glycerate:NAD+ 2-oxidoreductase, EC 1.1.1.26, 1.1.1.29, 1.1.1.81
   NAD + Glycerate <=> NADH + H+ + Hydroxypyruvate  (cytosol)
   Genes: 1350466_._3_._peg_._61 or 1350466_._3_._peg_._61 or 1350466_._3_._peg_._61

10. ATP:L-homoserine O-phosphotransferase, EC 2.7.1.39
   ATP + L-Homoserine <=> ADP + H+ + O-Phospho-L-homoserine  (cytosol)
   Genes: 1350466_._3_._peg_._1312

11. O-phospho-L-homoserine phosphate-lyase (adding water;L-threonine-forming), EC 4.2.3.1, 4.2.99.2
   H2O + O-Phospho-L-homoserine => Phosphate + L-Threonine  (cytosol)
   Genes: 1350466_._3_._peg_._3070

12. L-Arginine:glycine amidinotransferase, EC 2.1.4.1
   Glycine + L-Arginine <=> Ornithine + Glycocyamine  (cytosol)
   Genes: 1350466_._3_._peg_._1279 or 1350466_._3_._peg_._924

13. rxn12191, EC 1.1.1.-, 1.1.1.1
   NADP + Choline <=> NADPH + H+ + Betaine aldehyde  (cytosol)
   Genes: 1350466_._3_._peg_._1127 or 1350466_._3_._peg_._1979 or 1350466_._3_._peg_._2539 or 1350466_._3_._peg_._3335 or 1350466_._3_._peg_._575

14. choline dehydrogenase, EC 1.1.1.1
   NAD + Choline <=> NADH + H+ + Betaine aldehyde  (cytosol)
   Genes: 1350466_._3_._peg_._1127 or 1350466_._3_._peg_._1979 or 1350466_._3_._peg_._2539 or 1350466_._3_._peg_._3335 or 1350466_._3_._peg_._575

15. L-cystathionine cysteine-lyase (deaminating; 2-oxobutanoate-forming), EC 4.4.1.1
   H2O + Cystathionine => NH3 + L-Cysteine + 2-Oxobutyrate  (cytosol)
   Genes: 1350466_._3_._peg_._1060

16. L-serine hydro-lyase (adding hydrogen sulfide, L-cysteine-forming), EC 4.2.1.22
   L-Serine + H+ + H2S <=> H2O + L-Cysteine  (cytosol)
   Genes: 1350466_._3_._peg_._1061

17. D-serine ammonia-lyase, EC 4.3.1.18
   D-Serine => NH3 + Pyruvate  (cytosol)
   Genes: 1350466_._3_._peg_._2718

18. L-serine ammonia-lyase, EC 4.2.1.13, 4.3.1.17, 4.3.1.19
   L-Serine => NH3 + Pyruvate  (cytosol)
   Genes: 1350466_._3_._peg_._3152 and 1350466_._3_._peg_._3153

19. 5,10-Methylenetetrahydrofolate:glycine hydroxymethyltransferase, EC 2.1.2.1
   H2O + Glycine + 5-10-Methylenetetrahydrofolate <=> L-Serine + Tetrahydrofolate  (cytosol)
   Genes: 1350466_._3_._peg_._2679

20. L-serine hydro-lyase [adding 1-C-(indol-3-yl)glycerol 3-phosphate; L-tryptophan and glyceraldehyde-3-phosphate-forming], EC 4.2.1.20
   L-Serine + Indoleglycerol phosphate => H2O + L-Tryptophan + Glyceraldehyde3-phosphate  (cytosol)
   Genes: 1350466_._3_._peg_._581 and 1350466_._3_._peg_._582

21. S-aminomethyldihydrolipoylprotein:(6S)-tetrahydrofolate aminomethyltransferase (ammonia-forming), EC 2.1.2.10
   Tetrahydrofolate + S-Aminomethyldihydrolipoylprotein => NH3 + 5-10-Methylenetetrahydrofolate + Dihydrolipolprotein  (cytosol)
   Genes: 1350466_._3_._peg_._827

Genes: 1350466_._3_._peg_._3152, 1350466_._3_._peg_._3153, 1350466_._3_._peg_._235, 1350466_._3_._peg_._3192, 1350466_._3_._peg_._2439, 1350466_._3_._peg_._1517, 1350466_._3_._peg_._2679, 1350466_._3_._peg_._1311, 1350466_._3_._peg_._3263, 1350466_._3_._peg_._2769, 1350466_._3_._peg_._61, 1350466_._3_._peg_._1312, 1350466_._3_._peg_._1279, 1350466_._3_._peg_._924, 1350466_._3_._peg_._1127, 1350466_._3_._peg_._1979, 1350466_._3_._peg_._2539, 1350466_._3_._peg_._3335, 1350466_._3_._peg_._575, 1350466_._3_._peg_._3070, 1350466_._3_._peg_._1061, 1350466_._3_._peg_._2143, 1350466_._3_._peg_._2706, 1350466_._3_._peg_._2728, 1350466_._3_._peg_._827, 1350466_._3_._peg_._1060, 1350466_._3_._peg_._2718, 1350466_._3_._peg_._581, 1350466_._3_._peg_._582, 1350466_._3_._peg_._2729

Subsystem: Glycine, serine and threonine metabolism